One subsystem of EMBL GEMs Enterococcus dispar ATCC 51266, a genome-scale metabolic model of Enterococcus dispar ATCC 51266: 4 reactions and 5 genes.
The model file names no subsystems; reactions are grouped by the subsystem or pathway that their identifiers have in BiGG, VMH, KEGG or MetaCyc, so a group may be only a fragment of its pathway.

reaction | equation | compartment | EC | gene rule | PMID
6-phospho-beta-galactosidase | H2O + Lactose-6-phosphate -> D-Glucose + D-Galactose 6-phosphate | cytosol | - | WP_016171331.1 | -
Galactose-6-phosphate isomerase | D-Galactose 6-phosphate <-> D-Tagatose 6-phosphate | cytosol | - | lacB and lacA | -
Galactose 1 phosphate uridylyltransferase | Alpha-D-Galactose 1-phosphate + H+ + UTP <-> Diphosphate + UDPgalactose | cytosol | 2.7.7.64 | galT | -
Raffinose galactohydrolase | H2O + Raffinose -> D-Galactose + Sucrose | cytosol | 3.2.1.22 | WP_016172648.1 | -

Subsystem: Galactose metabolism